Secondary transporters in an organism or community that the file does not name
Subsystem of SRR9220652.asm1 (Gibbons-Lab/2021_microbiome_course_data), a genome-scale metabolic model of an organism or community that the file does not name. It holds 7 reactions and 6 genes.
The model file names no subsystems; reactions are grouped by the subsystem or pathway that their identifiers have in BiGG, VMH, KEGG or MetaCyc, so a group may be only a fragment of its pathway.

reaction | equation | compartment | EC | gene rule | PMID
ABG4t2 | 4-aminobenzoate-glutamate [extracellular space] + H+ [extracellular space] => 4-aminobenzoate-glutamate [cytosol] + H+ [cytosol] | several | - | k141_36_28 or k141_61_85 | -
CELBt2 | Cellobiose [extracellular space] + H+ [extracellular space] => Cellobiose [cytosol] + H+ [cytosol] | several | - | k141_61_128 | -
GALt2_3 | Beta D-Galactose [extracellular space] + H+ [extracellular space] => Beta D-Galactose [cytosol] + H+ [cytosol] | several | - | k141_61_128 | -
GLCAt2 | Alpha D-glucose [extracellular space] + H+ [extracellular space] => Alpha D-glucose [cytosol] + H+ [cytosol] | several | - | k141_61_128 | -
D sorbitol transport in via proton symport | H+ [extracellular space] + D-Sorbitol [extracellular space] => H+ [cytosol] + D-Sorbitol [cytosol] | several | - | k141_176_24 or k141_61_128 | -
XANt3 | Uracil [extracellular space] + Xanthine [extracellular space] => Uracil [cytosol] + Xanthine [cytosol] | several | - | k141_104_25 | -
Major Facilitator(MFS) TCDB:2.A.18.6.3 | L-Aspartate [extracellular space] + Sodium [extracellular space] => L-Aspartate [cytosol] + Sodium [cytosol] | several | - | k141_9_5 | -

Genes: k141_36_28, k141_61_85, k141_61_128, k141_176_24, k141_104_25, k141_9_5